consensus_com (YunliEricHsieh/IMIC): genome-scale metabolic model of an organism or community that the file does not name
File consensus_com.mat in the GitHub repository YunliEricHsieh/IMIC.

The model has 57749 reactions, 30525 metabolites and 14894 genes. Metabolites by compartment: cytosol_2 2543, cytosol_14 2433, cytosol_13 2400, cytosol_6 2314, cytosol_8 2246, cytosol_7 2225, cytosol_9 2129, cytosol_1 2105, cytosol_3 2091, cytosol_5 2072, cytosol_4 2026, cytosol_12 1957, cytosol_10 1768, cytosol_11 1560, extracellular space 656.
The model file names no subsystems; reactions are grouped by the subsystem or pathway that their identifiers have in BiGG, VMH, KEGG or MetaCyc, so a group may be only a fragment of its pathway.

Subsystems (reactions, genes):
- Reactions with no subsystem: 47517, 12005
- Transport: 10026, 4836
- Exchange and demand reactions: 205, 0
- ectoine biosynthesis: 1, 2

Biomass reaction u; n; i; v; e; r; s; a; l; _; B; i; o; m; a; s; s; _; r; e; a; c; t; i; o; n: 0.144104 UTP + 0.000223 S-Adenosyl-L-methionine + 0.000223 5,10-Methylenetetrahydrofolate + 0.000223 10-Formyltetrahydrofolate + 0.215096 GTP + 0.133508 CTP + 0.000223 5,6,7,8-Tetrahydrofolate + 0.513689 L-Alanine + 0.000223 Flavin adenine dinucleotide oxidized + 0.343161 L-Lysine + 0.450531 L-Leucine-c0 + 0.094738 L-Histidine + 0.241055 L-Asparagine + 0.241055 L-Aspartate + 0.221055 L-Proline + 0.005205 Calcium + 0.253687 L-Threonine + 0.000223 Pyridoxal 5'-phosphate + 0.423162 L-Valine + 0.0001 Menaquinol 8 + 0.000691 Manganese + 0.000223 Thiamine diphosphate + 0.000223 Riboflavin C17H20N4O6 + 0.026166 DATP + 0.612638 Glycine + 54.1248 ATP + 0.027017 DGTP + 0.027017 DCTP + 0.26316 L-Glutamine + 0.026166 DTTP + 0.000447 Nicotinamide adenine dinucleotide phosphate + 0.004338 Sulfate + 0.008675 Magnesium + 0.006715 Fe2+ + 0.007808 Iron (Fe3+) + 0.000576 Coenzyme A + 0.290529 L-Isoleucine + 0.000341 Zinc + 0.000709 Copper + 0.005205 Chloride + 0.215792 L-Serine + 0.09158 L-Cysteine + 0.153686 L-Methionine + 0.295792 L-Arginine + 0.1 Undecaprenyl-diphospho-N-acetylmuramoyl-(N-acetylglucosamine)-L-ala-D-glu-meso-2,6-diaminopimeloyl-D-ala-D-ala + 0.26316 L-Glutamate + 0.056843 L-Tryptophan + 0.185265 L-Phenylalanine + 0.137896 L-Tyrosine + 0.001831 Nicotinamide adenine dinucleotide + 0.0001 Co2+ + 0.195193 Potassium + 48.6015 H2O => 53.95 H+ + 0.773903 Diphosphate + 53.95 ADP + 53.9457 Phosphate + Biomass

Biomass reaction BIOMASS_Reaction_3: 48.6015 H2O + 0.001831 MNXM8 + 0.000447 MNXM5 + 0.221055 MNXM114 + 54.1248 MNXM3 + 0.000576 MNXM727276 + 0.26316 MNXM741173 + 0.000223 MNXM256 + 0.000223 MNXM1105936 + 0.000223 MNXM270 + 0.26316 MNXM37 + 0.215096 MNXM1103553 + 0.026166 MNXM286 + 0.000223 MNXM1102072 + 0.241055 MNXM1108206 + 0.09158 MNXM738068 + 0.000223 MNXM1102376 + 0.000223 MNXM1103936 + 0.513689 MNXM1105732 + 0.612638 MNXM29 + 0.0001 MNXM223 + 0.241055 MNXM1107821 + 0.153686 MNXM738804 + 0.094738 MNXM1107769 + 0.343161 MNXM1106164 + 0.215792 MNXM737787 + 0.253687 MNXM142 + 0.295792 MNXM739527 + 0.185265 MNXM741664 + 0.005205 MNXM128 + 0.195193 MNXM95 + 0.004338 MNXM58 + 0.005205 MNXM735978 + 0.0001 MNXM90960 + 0.144104 MNXM1101474 + 0.133508 MNXM1103718 + 0.000709 MNXM731166 + 0.006715 MNXM726711 + 0.007808 MNXM726712 + 0.000223 MNXM1102150 + 0.137896 MNXM76 + 0.290529 MNXM728337 + 0.008675 MNXM653 + 0.000691 MNXM2255 + 0.027017 MNXM344 + 0.027017 MNXM360 + 0.026166 MNXM394 + 0.000223 MNXM161 + 0.056843 MNXM741553 + 0.1 MNXM739668 + 0.423162 MNXM199 + 0.000341 MNXM729215 + 0.450531 MNXM1106761 => 53.95 MNXM1 + 53.9457 MNXM9 + 0.773903 MNXM11 + 53.95 MNXM40333 + BIOMASS